One subsystem of AGORA2 Streptococcus intermedius JTH08, a genome-scale metabolic model of Streptococcus intermedius JTH08, version 2.01: 4 reactions and 2 genes.

reaction | equation | compartment | EC | gene rule | PMID
Dimethylallyltranstransferase | Dimethylallyl diphosphate + Isopentenyl diphosphate => Geranyl diphosphate + Diphosphate | cytosol | 2.5.1.1 | g.27005.CDS.1552 and g.27005.CDS.1552 and g.27005.CDS.1552 and g.27005.CDS.1552 | -
Geranyltranstransferase | Geranyl diphosphate + Isopentenyl diphosphate => Farnesyl diphosphate + Diphosphate | cytosol | 2.5.1.10 | (g.27005.CDS.1552 and g.27005.CDS.1552 and g.27005.CDS.1552 and g.27005.CDS.1552) or g.27005.CDS.1552 | -
Farnesyltranstransferase | Farnesyl diphosphate + Isopentenyl diphosphate => 2-trans,6-trans,10-trans-geranylgeranyl diphosphate(3-) + Diphosphate | cytosol | 2.5.1.29 | g.27005.CDS.1552 or g.27005.CDS.1552 | -
Farnesyltranstransferase (Trans, Trans, Cis-Geranylgeranyl Diphosphate-Generating) | Farnesyl diphosphate + Isopentenyl diphosphate => Diphosphate + trans,trans,cis-Geranylgeranyl diphosphate | cytosol | 2.5.1.- | g.27005.CDS.1545 | -

Genes: g.27005.CDS.1552, g.27005.CDS.1545

Subsystem: Cholesterol metabolism